AGORA2 Streptococcus agalactiae CCUG 91: CoA synthesis
Organism: Streptococcus agalactiae CCUG 91
10 reactions and 11 genes.

- 2-Dehydropantoate <-> 3-methyl-2-oxobutanoate + formaldehyde in the cytosol. 2 dehydropantoate formaldehyde lyase 3 methyl 2 oxobutanoate forming, encoded by SAG0049_RS113635. MetaNetX MNXR7147.
- apoprotein + CoA -> acyl carrier protein + H+ + adenosine 3,5-bismonophosphate(4-) in the cytosol. acyl-carrier protein synthase (EC 2.7.8.7), encoded by SAG0049_RS112820 or (WP_000448266.1 or SAG0049_RS112895). MetaNetX MNXR81542.
- 2-Dehydropantoate + H+ + NADPH -> NADP+ + (R)-Pantoate in the cytosol. 2-dehydropantoate 2-reductase (EC 1.1.1.169), encoded by 1105252.3.815.peg.
- ATP + (R)-Pantothenate -> D-4-Phosphopantothenate + ADP + H+ in the cytosol. Pantothenate Kinase (EC 2.7.1.33), encoded by 1105252.3.630_7.peg. Rhea 16376; KEGG R03018; MetaNetX MNXR103050.
- D-4-Phosphopantothenate + ATP + L-cysteine -> N-((R)-4-Phosphopantothenoyl)-L-cysteine + AMP + H+ + Diphosphate in the cytosol. Phosphopantothenate-Cysteine Ligase (EC 6.3.2.-, 6.3.2.5), encoded by SAG0049_RS115155. Rhea 25159; KEGG R04230; MetaNetX MNXR103120.
- N-((R)-4-Phosphopantothenoyl)-L-cysteine + H+ -> CO2 + Pantetheine 4-phosphate in the cytosol. Phosphopantothenoylcysteine Decarboxylase (EC 4.1.1.36), encoded by 1105252.3.1383.peg. Rhea 16796; KEGG R03269; MetaNetX MNXR103098.
- ATP + H+ + Pantetheine 4-phosphate -> Dephospho-CoA + Diphosphate in the cytosol. Phosphopantetheine Adenylyltransferase (Ec 2.7.7.3), encoded by 1105252.3.1237_15.peg. MetaNetX MNXR4514.
- ATP + Dephospho-CoA -> ADP + CoA + H+ in the cytosol. Dephospho Coenzyme A Kinase (EC 2.7.1.24), encoded by 1105252.3.299_12.peg. Rhea 18248; KEGG R00130; MetaNetX MNXR97762.
- ATP + pantetheine <-> ADP + H+ + Pantetheine 4-phosphate in the cytosol. ATP:Pantothenate 4-Phosphotransferase (EC 2.7.1.33), encoded by 1105252.3.630_7.peg. MetaNetX MNXR5843.
- D-4-Phosphopantothenate + CTP + L-cysteine -> N-((R)-4-Phosphopantothenoyl)-L-cysteine + CMP + H+ + Diphosphate in the cytosol. (R)-4-Phosphopantothenate:L-Cysteine Ligase Ec:6.3.2.5, encoded by 1105252.3.1384.peg. MetaNetX MNXR4400.